Model Exported from COBRA Toolbox (sybirg/S12_gem): 4-amino-2-methyl-5-diphosphomethylpyrimidine biosynthesis (yeast)
Organism: an organism or community that the file does not name
4 reactions and 4 genes.

- 4-amino-2-methyl-5-(phosphooxymethyl)pyrimidine + ATP → ADP + 4-amino-2-methyl-5-(diphosphooxymethyl)pyrimidine in the unknownCompartment1. 4-amino-2-methyl-5-phosphomethylpyrimidine kinase;HMP-P kinase;4-amino-2-methyl-5-hydroxymethylpyrimidine phosphate kinase;hydroxymethylpyrimidine phosphate (HMP-P) kinase, encoded by RPPX_RS12820.
- ATP + pyridoxal → ADP + H+ + pyridoxal 5'-phosphate in the unknownCompartment1. pyridoxal kinase, encoded by RPPX_RS09720.
- 5-phospho-beta-D-ribosylamine + L-glutamate + diphosphate ⇌ L-glutamine + 5-phospho-alpha-D-ribose 1-diphosphate + H2O in the unknownCompartment1. amidophosphoribosyltransferase;phosphoribosylpyrophosphate amidotransferase, encoded by RPPX_RS17240.
- oxygen + pyridoxine 5'-phosphate → hydrogen peroxide + pyridoxal 5'-phosphate in the unknownCompartment1. pyridoxine 5'-phosphate oxidase II;pyridoxine-5'-phosphate oxidase, encoded by RPPX_RS03500.